Biosynthesis of cofactors - Moraxella sp. FZFQ2102 (part 1 of 2)
KEGG pathway mora01240
Organism: Moraxella sp. FZFQ2102 (Prokaryotes > Bacteria > other Gammaproteobacteria > Moraxella)
Projected from a reference pathway through KEGG orthologs, so not all of it need apply to this organism.
Class: Pathway map

[Heme biosynthesis, plants and bacteria, glutamate => heme (module M00121, complete in this genome)]
1) L-Glutamate => L-Glutamyl-tRNA(Glu). tRNA(Glu) + L-Glutamate + ATP <=> L-Glutamyl-tRNA(Glu) + Diphosphate + AMP (R05578, EC 6.1.1.17). Catalysed by glutamyl-tRNA synthetase: gltX (NGM44_03335).
2) L-Glutamyl-tRNA(Glu) => (S)-4-Amino-5-oxopentanoate. L-Glutamyl-tRNA(Glu) + NADPH + H+ <=> (S)-4-Amino-5-oxopentanoate + tRNA(Glu) + NADP+ (R04109, EC 1.2.1.70). Catalysed by glutamyl-tRNA reductase: hemA (NGM44_06640).
3) (S)-4-Amino-5-oxopentanoate => 5-Aminolevulinate. 5-Aminolevulinate <=> (S)-4-Amino-5-oxopentanoate (R02272, EC 5.4.3.8). Catalysed by glutamate-1-semialdehyde 2,1-aminomutase: hemL (NGM44_06750).
4) 5-Aminolevulinate => Porphobilinogen. 2 5-Aminolevulinate <=> Porphobilinogen + 2 H2O (R00036, EC 4.2.1.24). Catalysed by porphobilinogen synthase: hemB (NGM44_02335).
5) Porphobilinogen => Hydroxymethylbilane. 4 Porphobilinogen + H2O <=> Hydroxymethylbilane + 4 Ammonia (R00084, EC 2.5.1.61). Catalysed by hydroxymethylbilane synthase: hemC (NGM44_06175).
6) Hydroxymethylbilane => Uroporphyrinogen III. Hydroxymethylbilane <=> Uroporphyrinogen III + H2O (R03165, EC 4.2.1.75). Catalysed by uroporphyrinogen-III synthase: NGM44_06170.
7) Uroporphyrinogen III => Coproporphyrinogen III. Uroporphyrinogen III <=> Coproporphyrinogen III + 4 CO2 (R03197, EC 4.1.1.37). Catalysed by uroporphyrinogen decarboxylase: hemE (NGM44_01515).
8) Coproporphyrinogen III => Protoporphyrinogen IX. Coproporphyrinogen III + Oxygen <=> Protoporphyrinogen IX + 2 CO2 + 2 H2O (R03220, EC 1.3.3.3). Catalysed by coproporphyrinogen III oxidase: hemF (NGM44_02950). Alternatively: Coproporphyrinogen III + 2 S-Adenosyl-L-methionine <=> Protoporphyrinogen IX + 2 CO2 + 2 L-Methionine + 2 5'-Deoxyadenosine (R06895, EC 1.3.98.3). Catalysed by oxygen-independent coproporphyrinogen III oxidase: hemN (NGM44_06925).
9) Protoporphyrinogen IX => Protoporphyrin. Protoporphyrinogen IX + 3 Acceptor <=> Protoporphyrin + 3 Reduced acceptor (R12605, EC 1.3.99.-). Catalysed by protoporphyrinogen IX oxidase: hemJ (NGM44_02830).
10) Protoporphyrin => Heme. Protoporphyrin + Fe2+ <=> Heme + 2 H+ (R00310, EC 4.98.1.1). Catalysed by protoporphyrin/coproporphyrin ferrochelatase: hemH (NGM44_07365).

[Siroheme biosynthesis, glutamyl-tRNA => siroheme (module M00846, complete in this genome)]
1) L-Glutamyl-tRNA(Glu) => (S)-4-Amino-5-oxopentanoate. Reaction R04109 (hemA), as in step 2 of module M00121.
2) (S)-4-Amino-5-oxopentanoate => 5-Aminolevulinate. Reaction R02272 (hemL), as in step 3 of module M00121.
3) 5-Aminolevulinate => Porphobilinogen. Reaction R00036 (hemB), as in step 4 of module M00121.
4) Porphobilinogen => Hydroxymethylbilane. Reaction R00084 (hemC), as in step 5 of module M00121.
5) Hydroxymethylbilane => Uroporphyrinogen III. Reaction R03165 (NGM44_06170), as in step 6 of module M00121.
6) Uroporphyrinogen III => Precorrin 2. 2 S-Adenosyl-L-methionine + Uroporphyrinogen III <=> 2 S-Adenosyl-L-homocysteine + Precorrin 2 (R03194, EC 2.1.1.107). Catalysed by uroporphyrin-III C-methyltransferase / precorrin-2 dehydrogenase / sirohydrochlorin ferrochelatase: cysG (NGM44_01230).
7) Precorrin 2 => Sirohydrochlorin. Precorrin 2 + NAD+ <=> Sirohydrochlorin + NADH + H+ (R03947, EC 1.3.1.76). Catalysed by uroporphyrin-III C-methyltransferase / precorrin-2 dehydrogenase / sirohydrochlorin ferrochelatase: cysG.
8) Sirohydrochlorin => Siroheme. Siroheme + 2 H+ <=> Fe2+ + Sirohydrochlorin (R02864, EC 4.99.1.4). Catalysed by uroporphyrin-III C-methyltransferase / precorrin-2 dehydrogenase / sirohydrochlorin ferrochelatase: cysG.

[Pyrimidine ribonucleotide biosynthesis, UMP => UDP/UTP,CDP/CTP (module M00052, complete in this genome)]
1) UMP <=> UDP. ATP + UMP <=> ADP + UDP (R00158, EC 2.7.4.22). Catalysed by uridylate kinase: pyrH (NGM44_08985).
2) UDP <=> UTP. ATP + UDP <=> ADP + UTP (R00156, EC 2.7.4.6). Catalysed by nucleoside-diphosphate kinase: ndk (NGM44_01735).
3) UTP => CTP. ATP + UTP + Ammonia <=> ADP + Orthophosphate + CTP (R00571, EC 6.3.4.2). Catalysed by CTP synthase: NGM44_08695. Alternatively: ATP + UTP + L-Glutamine + H2O <=> ADP + Orthophosphate + CTP + L-Glutamate (R00573, EC 6.3.4.2). Catalysed by CTP synthase: NGM44_08695.
4) CTP <=> CDP. ATP + CDP <=> ADP + CTP (R00570, EC 2.7.4.6). Catalysed by nucleoside-diphosphate kinase: ndk.

[NAD biosynthesis, aspartate => quinolinate => NAD (module M00115, complete in this genome)]
1) L-Aspartate => Iminoaspartate. L-Aspartate + Oxygen <=> Iminoaspartate + Hydrogen peroxide (R00481, EC 1.4.3.16). Catalysed by L-aspartate oxidase: nadB (NGM44_00010).
2) Iminoaspartate => Quinolinate. Quinolinate + 2 H2O + Orthophosphate <=> Iminoaspartate + Glycerone phosphate (R04292, EC 2.5.1.72). Catalysed by quinolinate synthase: nadA (NGM44_00015).
3) Quinolinate => Nicotinate D-ribonucleotide. Nicotinate D-ribonucleotide + Diphosphate + CO2 <=> Quinolinate + 5-Phospho-alpha-D-ribose 1-diphosphate (R03348, EC 2.4.2.19). Catalysed by nicotinate-nucleotide pyrophosphorylase (carboxylating): nadC (NGM44_00025).
4) Nicotinate D-ribonucleotide => Deamino-NAD+. ATP + Nicotinate D-ribonucleotide <=> Diphosphate + Deamino-NAD+ (R03005, EC 2.7.7.18). Catalysed by nicotinate-nucleotide adenylyltransferase: nadD (NGM44_04015).
5) Deamino-NAD+ => NAD+. ATP + Deamino-NAD+ + L-Glutamine + H2O <=> AMP + Diphosphate + NAD+ + L-Glutamate (R00257, EC 6.3.5.1). Catalysed by NAD+ synthase (glutamine-hydrolysing): NGM44_07780.

[Coenzyme A biosynthesis, pantothenate => CoA (module M00120, complete in this genome)]
1) Pantothenate => D-4'-Phosphopantothenate. ATP + Pantothenate <=> ADP + D-4'-Phosphopantothenate (R03018, EC 2.7.1.33). Catalysed by type III pantothenate kinase: NGM44_03095.
2) D-4'-Phosphopantothenate => (R)-4'-Phosphopantothenoyl-L-cysteine. CTP + D-4'-Phosphopantothenate + L-Cysteine <=> CMP + Diphosphate + (R)-4'-Phosphopantothenoyl-L-cysteine (R04231, EC 6.3.2.5). Catalysed by phosphopantothenoylcysteine decarboxylase / phosphopantothenate---cysteine ligase: coaBC (NGM44_08345).
3) (R)-4'-Phosphopantothenoyl-L-cysteine => Pantetheine 4'-phosphate. (R)-4'-Phosphopantothenoyl-L-cysteine <=> Pantetheine 4'-phosphate + CO2 (R03269, EC 4.1.1.36). Catalysed by phosphopantothenoylcysteine decarboxylase / phosphopantothenate---cysteine ligase: coaBC.
4) Pantetheine 4'-phosphate => Dephospho-CoA. ATP + Pantetheine 4'-phosphate <=> Diphosphate + Dephospho-CoA (R03035, EC 2.7.7.3). Catalysed by pantetheine-phosphate adenylyltransferase: coaD (NGM44_04885).
5) Dephospho-CoA => CoA. ATP + Dephospho-CoA <=> ADP + CoA (R00130, EC 2.7.1.24). Catalysed by dephospho-CoA kinase: coaE (NGM44_04685).

[Biotin biosynthesis, pimeloyl-ACP/CoA => biotin (module M00123, complete in this genome)]
1) Pimeloyl-[acyl-carrier protein] => 8-Amino-7-oxononanoate. Pimeloyl-[acyl-carrier protein] + L-Alanine <=> 8-Amino-7-oxononanoate + Acyl-carrier protein + CO2 (R10124, EC 2.3.1.47). Catalysed by 8-amino-7-oxononanoate synthase: NGM44_04065.
2) New starting compound: Pimeloyl-CoA => 8-Amino-7-oxononanoate. Pimeloyl-CoA + L-Alanine <=> 8-Amino-7-oxononanoate + CoA + CO2 (R03210, EC 2.3.1.47). Catalysed by 8-amino-7-oxononanoate synthase: NGM44_04065.
3) 8-Amino-7-oxononanoate => 7,8-Diaminononanoate. S-Adenosyl-L-methionine + 8-Amino-7-oxononanoate <=> S-Adenosyl-4-methylthio-2-oxobutanoate + 7,8-Diaminononanoate (R03231, EC 2.6.1.62). Catalysed by adenosylmethionine---8-amino-7-oxononanoate aminotransferase: bioA (NGM44_04070).
4) 7,8-Diaminononanoate => Dethiobiotin. ATP + 7,8-Diaminononanoate + CO2 <=> ADP + Orthophosphate + Dethiobiotin (R03182, EC 6.3.3.3). Catalysed by dethiobiotin synthetase: bioD (NGM44_04055).
5) Dethiobiotin => Biotin. Dethiobiotin + Sulfur donor + 2 S-Adenosyl-L-methionine + 2 e- + 2 H+ <=> Biotin + 2 L-Methionine + 2 5'-Deoxyadenosine (R01078, EC 2.8.1.6). Catalysed by biotin synthase: bioB (NGM44_02825).

[Molybdenum cofactor biosynthesis, GTP => molybdenum cofactor (module M00880, complete in this genome)]
1) GTP => (8S)-3',8-Cyclo-7,8-dihydroguanosine 5'-triphosphate. GTP + S-Adenosyl-L-methionine + Reduced acceptor <=> (8S)-3',8-Cyclo-7,8-dihydroguanosine 5'-triphosphate + 5'-Deoxyadenosine + L-Methionine + Acceptor (R09394, EC 4.1.99.22). Catalysed by GTP 3',8-cyclase: moaA (NGM44_10510).
2) (8S)-3',8-Cyclo-7,8-dihydroguanosine 5'-triphosphate => Precursor Z. (8S)-3',8-Cyclo-7,8-dihydroguanosine 5'-triphosphate + H2O <=> Precursor Z + Diphosphate (R11372, EC 4.6.1.17). Catalysed by cyclic pyranopterin monophosphate synthase: moaC (NGM44_10525).
3) Precursor Z => Molybdopterin. Precursor Z + 2 Thiocarboxy-[sulfur-carrier protein] <=> Molybdopterin + 2 Sulfur-carrier protein (R09395, EC 2.8.1.12). Catalysed by molybdopterin synthase catalytic subunit: NGM44_10535.
4) Molybdopterin => Adenylated molybdopterin. ATP + Molybdopterin <=> Diphosphate + Adenylated molybdopterin (R09726, EC 2.7.7.75). Catalysed by molybdopterin adenylyltransferase: moaB (NGM44_10515).
5) Adenylated molybdopterin => Molybdoenzyme molybdenum cofactor. Adenylated molybdopterin + Molybdate <=> Molybdoenzyme molybdenum cofactor + AMP + H2O (R09735, EC 2.10.1.1). Catalysed by molybdopterin molybdotransferase: NGM44_10565.

[Adenine ribonucleotide biosynthesis, IMP => ADP,ATP (module M00049, complete in this genome)]
1) IMP => N6-(1,2-Dicarboxyethyl)-AMP. GTP + IMP + L-Aspartate <=> GDP + Orthophosphate + N6-(1,2-Dicarboxyethyl)-AMP (R01135, EC 6.3.4.4). Catalysed by adenylosuccinate synthase: NGM44_09490.
2) N6-(1,2-Dicarboxyethyl)-AMP => AMP. N6-(1,2-Dicarboxyethyl)-AMP <=> Fumarate + AMP (R01083, EC 4.3.2.2). Catalysed by adenylosuccinate lyase: purB (NGM44_01040).
3) AMP => ADP. ATP + AMP <=> 2 ADP (R00127, EC 2.7.4.3). Catalysed by adenylate kinase: adk (NGM44_01615).
4) ADP => ATP. ATP + NDP <=> ADP + Nucleoside triphosphate (R00331, EC 2.7.4.6). Catalysed by nucleoside-diphosphate kinase: ndk.

[Lipoic acid biosynthesis, plants and bacteria, octanoyl-ACP => dihydrolipoyl-E2/H (module M00881, complete in this genome)]
1) Octanoyl-[acp] => [Lipoyl-carrier protein E2]-N6-octanoyl-L-lysine. Octanoyl-[acp] + Lipoyl-carrier protein E2 <=> [Lipoyl-carrier protein E2]-N6-octanoyl-L-lysine + Acyl-carrier protein (R12427, EC 2.3.1.181). Catalysed by lipoyl(octanoyl) transferase: lipB (NGM44_00655).
2) [Lipoyl-carrier protein E2]-N6-octanoyl-L-lysine => Enzyme N6-(dihydrolipoyl)lysine. [Lipoyl-carrier protein E2]-N6-octanoyl-L-lysine + [Fe-S] cluster scaffold protein carrying a [4Fe-4S]2+ cluster + 2 S-Adenosyl-L-methionine + 2 Reduced [2Fe-2S] ferredoxin + 8 H+ <=> Enzyme N6-(dihydrolipoyl)lysine + [Fe-S] cluster scaffold protein + 2 Hydrogen sulfide + 4 Fe2+ + 2 L-Methionine + 2 5'-Deoxyadenosine + 2 Oxidized [2Fe-2S] ferredoxin (R12423, EC 2.8.1.8). Catalysed by lipoyl synthase: lipA (NGM44_07580).
3) From the substrate of step 1: Octanoyl-[acp] => [Glycine cleavage system H]-N6-octanoyl-L-lysine. Octanoyl-[acp] + Glycine cleavage system H <=> [Glycine cleavage system H]-N6-octanoyl-L-lysine + Acyl-carrier protein (R12428, EC 2.3.1.181). Catalysed by lipoyl(octanoyl) transferase: lipB.
4) [Glycine cleavage system H]-N6-octanoyl-L-lysine => Dihydrolipoylprotein. [Glycine cleavage system H]-N6-octanoyl-L-lysine + [Fe-S] cluster scaffold protein carrying a [4Fe-4S]2+ cluster + 2 S-Adenosyl-L-methionine + 2 Reduced [2Fe-2S] ferredoxin + 8 H+ <=> Dihydrolipoylprotein + [Fe-S] cluster scaffold protein + 2 Hydrogen sulfide + 4 Fe2+ + 2 L-Methionine + 2 5'-Deoxyadenosine + 2 Oxidized [2Fe-2S] ferredoxin (R12424, EC 2.8.1.8). Catalysed by lipoyl synthase: lipA.

[Glutathione biosynthesis, glutamate => glutathione (module M00118, complete in this genome)]
1) L-Glutamate => gamma-L-Glutamyl-L-cysteine. ATP + L-Glutamate + L-Cysteine <=> ADP + Orthophosphate + gamma-L-Glutamyl-L-cysteine (R00894, EC 6.3.2.2). Catalysed by glutamate---cysteine ligase: gshA (NGM44_05980).
2) gamma-L-Glutamyl-L-cysteine => Glutathione. ATP + gamma-L-Glutamyl-L-cysteine + Glycine <=> ADP + Orthophosphate + Glutathione (R00497, EC 6.3.2.3). Catalysed by glutathione synthase: gshB (NGM44_07870).

[Pimeloyl-ACP biosynthesis, BioC-BioH pathway, malonyl-ACP => pimeloyl-ACP (module M00572, partly present)]
1) Malonyl-[acyl-carrier protein] => Malonyl-[acp] methyl ester. S-Adenosyl-L-methionine + Malonyl-[acyl-carrier protein] <=> S-Adenosyl-L-homocysteine + Malonyl-[acp] methyl ester (R09543, EC 2.1.1.197). Catalysed by malonyl-CoA O-methyltransferase: bioC (NGM44_04060).
2) Malonyl-[acp] methyl ester => 3-Ketoglutaryl-[acp] methyl ester. Malonyl-[acp] methyl ester + Malonyl-[acyl-carrier protein] <=> 3-Ketoglutaryl-[acp] methyl ester + CO2 + Acyl-carrier protein (R10115, EC 2.3.1.179, 2.3.1.41). Catalysed by 3-oxoacyl-[acyl-carrier-protein] synthase I: NGM44_06710; 3-oxoacyl-[acyl-carrier-protein] synthase II: fabF (NGM44_06010).
3) 3-Ketoglutaryl-[acp] methyl ester => 3-Hydroxyglutaryl-[acp] methyl ester. 3-Ketoglutaryl-[acp] methyl ester + NADPH + H+ <=> 3-Hydroxyglutaryl-[acp] methyl ester + NADP+ (R10116, EC 1.1.1.100). Catalysed by 3-oxoacyl-[acyl-carrier protein] reductase: NGM44_01505, fabG (NGM44_07150).
4) 3-Hydroxyglutaryl-[acp] methyl ester => Enoylglutaryl-[acp] methyl ester. 3-Hydroxyglutaryl-[acp] methyl ester <=> Enoylglutaryl-[acp] methyl ester + H2O (R10117, EC 4.2.1.59). Catalysed by 3-hydroxyacyl-[acyl-carrier-protein] dehydratase: fabZ (NGM44_09025).
5) Enoylglutaryl-[acp] methyl ester => Glutaryl-[acp] methyl ester. Enoylglutaryl-[acp] methyl ester + NADPH + H+ <=> Glutaryl-[acp] methyl ester + NADP+ (R10118, EC 1.3.1.10). Catalysed by enoyl-[acyl-carrier protein] reductase I: NGM44_00935.
6) Glutaryl-[acp] methyl ester => 3-Ketopimeloyl-[acp] methyl ester. Glutaryl-[acp] methyl ester + Malonyl-[acyl-carrier protein] <=> 3-Ketopimeloyl-[acp] methyl ester + CO2 + Acyl-carrier protein (R10119, EC 2.3.1.179, 2.3.1.41). Catalysed by 3-oxoacyl-[acyl-carrier-protein] synthase I: NGM44_06710; 3-oxoacyl-[acyl-carrier-protein] synthase II: fabF.
7) 3-Ketopimeloyl-[acp] methyl ester => 3-Hydroxypimeloyl-[acp] methyl ester. 3-Ketopimeloyl-[acp] methyl ester + NADPH + H+ <=> 3-Hydroxypimeloyl-[acp] methyl ester + NADP+ (R10120, EC 1.1.1.100). Catalysed by 3-oxoacyl-[acyl-carrier protein] reductase: NGM44_01505, fabG.
8) 3-Hydroxypimeloyl-[acp] methyl ester => Enoylpimeloyl-[acp] methyl ester. 3-Hydroxypimeloyl-[acp] methyl ester <=> Enoylpimeloyl-[acp] methyl ester + H2O (R10121, EC 4.2.1.59). Catalysed by 3-hydroxyacyl-[acyl-carrier-protein] dehydratase: fabZ.
9) Enoylpimeloyl-[acp] methyl ester => Pimeloyl-[acyl-carrier protein] methyl ester. Enoylpimeloyl-[acp] methyl ester + NADPH + H+ <=> Pimeloyl-[acyl-carrier protein] methyl ester + NADP+ (R10122, EC 1.3.1.10). Catalysed by enoyl-[acyl-carrier protein] reductase I: NGM44_00935.
10) Pimeloyl-[acyl-carrier protein] methyl ester => Pimeloyl-[acyl-carrier protein]. Reaction R09725. No gene is listed for this step.

[Riboflavin biosynthesis, plants and bacteria, GTP => riboflavin/FMN/FAD (module M00125, partly present)]
1) GTP => 2,5-Diamino-6-(5-phospho-D-ribosylamino)pyrimidin-4(3H)-one. GTP + 4 H2O <=> Formate + 2,5-Diamino-6-(5-phospho-D-ribosylamino)pyrimidin-4(3H)-one + 2 Orthophosphate (R00425, EC 3.5.4.25). Catalysed by GTP cyclohydrolase II: ribA (NGM44_02945); 3,4-dihydroxy 2-butanone 4-phosphate synthase / GTP cyclohydrolase II: ribBA (NGM44_05555).
2) 2,5-Diamino-6-(5-phospho-D-ribosylamino)pyrimidin-4(3H)-one => 5-Amino-6-(5'-phosphoribosylamino)uracil. 2,5-Diamino-6-(5-phospho-D-ribosylamino)pyrimidin-4(3H)-one + H2O <=> 5-Amino-6-(5'-phosphoribosylamino)uracil + Ammonia (R03459, EC 3.5.4.26). Catalysed by diaminohydroxyphosphoribosylaminopyrimidine deaminase / 5-amino-6-(5-phosphoribosylamino)uracil reductase: ribD (NGM44_05505).
3) 5-Amino-6-(5'-phosphoribosylamino)uracil => 5-Amino-6-(5'-phospho-D-ribitylamino)uracil. 5-Amino-6-(5'-phospho-D-ribitylamino)uracil + NADP+ <=> 5-Amino-6-(5'-phosphoribosylamino)uracil + NADPH + H+ (R03458, EC 1.1.1.193). Catalysed by diaminohydroxyphosphoribosylaminopyrimidine deaminase / 5-amino-6-(5-phosphoribosylamino)uracil reductase: ribD.
4) 5-Amino-6-(5'-phospho-D-ribitylamino)uracil => 5-Amino-6-(1-D-ribitylamino)uracil. Reaction R07280. No gene is listed for this step.
5) New starting compound: D-Ribulose 5-phosphate => L-3,4-Dihydroxybutan-2-one 4-phosphate. D-Ribulose 5-phosphate <=> L-3,4-Dihydroxybutan-2-one 4-phosphate + Formate (R07281, EC 4.1.99.12). Catalysed by 3,4-dihydroxy 2-butanone 4-phosphate synthase / GTP cyclohydrolase II: ribBA.
6) 5-Amino-6-(1-D-ribitylamino)uracil + L-3,4-Dihydroxybutan-2-one 4-phosphate => 6,7-Dimethyl-8-(D-ribityl)lumazine. 5-Amino-6-(1-D-ribitylamino)uracil + L-3,4-Dihydroxybutan-2-one 4-phosphate <=> 6,7-Dimethyl-8-(D-ribityl)lumazine + 2 H2O + Orthophosphate (R04457, EC 2.5.1.78). Catalysed by 6,7-dimethyl-8-ribityllumazine synthase: ribE (NGM44_03380).
7) 6,7-Dimethyl-8-(D-ribityl)lumazine => Riboflavin. 2 6,7-Dimethyl-8-(D-ribityl)lumazine <=> Riboflavin + 5-Amino-6-(1-D-ribitylamino)uracil (R00066, EC 2.5.1.9). Catalysed by riboflavin synthase: NGM44_05510.
8) Riboflavin => FMN. ATP + Riboflavin <=> ADP + FMN (R00549, EC 2.7.1.26). Catalysed by riboflavin kinase / FMN adenylyltransferase: ribF (NGM44_07805).
9) FMN => FAD. ATP + FMN <=> Diphosphate + FAD (R00161, EC 2.7.7.2). Catalysed by riboflavin kinase / FMN adenylyltransferase: ribF.

[Ubiquinone biosynthesis, prokaryotes, chorismate (+ polyprenyl-PP) => ubiquinol (module M00117, partly present)]
1) Chorismate <=> 4-Hydroxybenzoate. 4-Hydroxybenzoate + Pyruvate <=> Chorismate (R01302, EC 4.1.3.40). Catalysed by chorismate lyase: NGM44_07290.
2) 4-Hydroxybenzoate + all-trans-Polyprenyl diphosphate => 4-Hydroxy-3-polyprenylbenzoate. all-trans-Polyprenyl diphosphate + 4-Hydroxybenzoate <=> 4-Hydroxy-3-polyprenylbenzoate + Diphosphate (R05000, EC 2.5.1.39). Catalysed by 4-hydroxybenzoate polyprenyltransferase: ubiA (NGM44_01175).
3) 4-Hydroxy-3-polyprenylbenzoate => 2-Polyprenylphenol. Reaction R04985. No gene is listed for this step.
4) 2-Polyprenylphenol => 2-Polyprenyl-6-hydroxyphenol. 2-Polyprenylphenol + NADPH + H+ + Oxygen <=> 2-Polyprenyl-6-hydroxyphenol + NADP+ + H2O (R08768, EC 1.14.13.240). Catalysed by 2-polyprenylphenol 6-hydroxylase: NGM44_00525.
5) 2-Polyprenyl-6-hydroxyphenol => 2-Polyprenyl-6-methoxyphenol. 2-Polyprenyl-6-hydroxyphenol + S-Adenosyl-L-methionine <=> 2-Polyprenyl-6-methoxyphenol + S-Adenosyl-L-homocysteine (R08769, EC 2.1.1.222). Catalysed by 2-polyprenyl-6-hydroxyphenyl methylase / 3-demethylubiquinone-9 3-methyltransferase: ubiG (NGM44_05190).
6) 2-Polyprenyl-6-methoxyphenol => 2-Methoxy-6-all-trans-polyprenyl-1,4-benzoquinol. 2-Polyprenyl-6-methoxyphenol + Oxygen <=> 2-Methoxy-6-all-trans-polyprenyl-1,4-benzoquinol + H2O (R12658, EC 1.14.13.-). Catalysed by 2-octaprenyl-6-methoxyphenol hydroxylase: NGM44_09230.
7) 2-Methoxy-6-all-trans-polyprenyl-1,4-benzoquinol => 5-Methoxy-2-methyl-3-(all-trans-polyprenyl)benzene-1,4-diol. S-Adenosyl-L-methionine + 2-Methoxy-6-all-trans-polyprenyl-1,4-benzoquinol <=> S-Adenosyl-L-homocysteine + 5-Methoxy-2-methyl-3-(all-trans-polyprenyl)benzene-1,4-diol (R09737, EC 2.1.1.201). Catalysed by demethylmenaquinone methyltransferase / 2-methoxy-6-polyprenyl-1,4-benzoquinol methylase: ubiE (NGM44_08435).
8) 5-Methoxy-2-methyl-3-(all-trans-polyprenyl)benzene-1,4-diol => 3-Demethylubiquinol. Reaction R12067. No gene is listed for this step.
